Path2Models BMID000000142603: Vitamin B6 metabolism
Organism: Cyanobium gracile (strain ATCC 27147 / PCC 6307)
8 reactions and 5 genes.
The model assigns no subsystems; reactions are grouped by the KEGG pathway of their KEGG reaction, so a group may be only a fragment of its pathway. Arrows are two-way because the pipeline did not curate directions.

reaction | equation | compartment | EC | gene rule | PMID
MNXR14875_i: Pyridoxamine:oxygen oxidoreductase (deaminating) | H2O + dioxygen + pyridoxaminium(1+) <=> NH4(+) + hydrogen peroxide + pyridoxal | intracellular | 1.4.3.5 | Cyagr_1991 | -
MNXR4532_i: Pyridoxamine-5'-phosphate:oxygen oxidoreductase (deaminating) | H2O + pyridoxamine 5'-phosphate(1-) + dioxygen <=> NH4(+) + pyridoxal 5'-phosphate + hydrogen peroxide | intracellular | 1.4.3.5 | Cyagr_1991 | -
MNXR4138_i: Pyridoxine 5-phosphate:oxygen oxidoreductase | dioxygen + pyridoxine 5'-phosphate(2-) <=> pyridoxal 5'-phosphate + hydrogen peroxide | intracellular | 1.4.3.5 | Cyagr_1991 | -
MNXR4540_i: Pyridoxine:oxygen oxidoreductase (deaminating) | dioxygen + pyridoxine <=> hydrogen peroxide + pyridoxal | intracellular | 1.1.3.12, 1.4.3.5 | Cyagr_1991 | -
MNXR6914_i: Pyridoxine:NADP+ 4-oxidoreductase | H(+) + pyridoxal + NADPH <=> pyridoxine + NADP(+) | intracellular | 1.1.1.65 | Cyagr_1991 | -
MNXR56517_i: NAD-dependent threonine 4-phosphate dehydrogenase | 2 H(+) + NADH(2-) + (2S)-2-amino-3-oxo-4-(phosphonatooxy)butanoate <=> 4-(phosphonooxy)-L-threonine + NAD(+) | intracellular | 1.1.1.262 | Cyagr_2327 | -
MNXR239_i: O-Phospho-4-hydroxy-L-threonine phospho-lyase (adding water) | H2O + 4-(phosphonooxy)-L-threonine <=> 4-hydroxy-L-threonine + phosphate | intracellular | 4.2.3.1 | Cyagr_0723 or Cyagr_2392 | -
MNXR8716_i: pyridoxine 5'-phosphate synthase | H(+) + 2 H2O + pyridoxine 5'-phosphate(2-) + phosphate <=> 3-ammonio-2-oxopropyl phosphate(1-) + 1-deoxy-D-xylulose 5-phosphate(2-) | intracellular | 2.6.99.2 | Cyagr_0903 | -

Genes: Cyagr_1991, Cyagr_0723, Cyagr_2392, Cyagr_2327, Cyagr_0903